Drug metabolism in Staphylococcus aureus M0273
Subsystem of AGORA2 Staphylococcus aureus M0273, a genome-scale metabolic model of Staphylococcus aureus M0273, version 2.01. It holds 7 reactions and 5 genes.

reaction | equation | compartment | EC | gene rule | PMID
AC5ASAe: 5-aminosalicylic acid acetylation | 5-Aminosalicylic Acid (Mesalamine) [extracellular space] + Acetyl-CoA [cytosol] -> N-Acetyl-5-Aminosalicylic Acid [extracellular space] + CoA [cytosol] | several | - | 1224925.3.810_49.peg | -
ALKP_R788e: Glycerone Phosphate Phosphohydrolase (Fostamatinib) | O2 [extracellular space] + R788 (Fostamatinib) [extracellular space] -> CO2 [extracellular space] + H+ [cytosol] + phosphate [cytosol] + R406 [extracellular space] | several | - | 1224925.3.739.peg | -
CAP_NR: Chloramphenicol Microbiota nitroreduction | Chloramphenicol + H+ + NADPH <-> H2O + NADP+ + Nitrosochloramphenicol | cytosol | - | 1224925.3.633.peg or 1224925.3.634.peg | -
CZP_NR: Clonazepam Microbiota nitroreduction | Clonazepam + 3 H+ + 3 NADPH <-> 7-Aminoclonazepam + 2 H2O + 3 NADP+ | cytosol | - | 1224925.3.633.peg or 1224925.3.634.peg | -
DFDCYTDD: Cytidine Deaminase (Gemcitabine) | Gemcitabine + H2O + H+ -> 2,2-Difluorodeoxyuridine + Ammonium | cytosol | - | 1224925.3.2382.peg | -
ISNZDAe: 5-aminosalicylic acid acetylation | Acetyl-CoA [cytosol] + Isoniazid [extracellular space] <-> N-Acetylisoniazid [extracellular space] + CoA [cytosol] | several | - | 1224925.3.810_49.peg | -
NZP_NR: Nitrazepam Microbiota nitroreduction | 3 H+ + 3 NADPH + Nitrazepam, Benzalin, Neozepam <-> 7-Amino Nitrozepam + 2 H2O + 3 NADP+ | cytosol | - | 1224925.3.633.peg or 1224925.3.634.peg | -

Genes: 1224925.3.810_49.peg, 1224925.3.739.peg, 1224925.3.633.peg, 1224925.3.634.peg, 1224925.3.2382.peg